One subsystem of KBase model GCF_000724485.1, a genome-scale metabolic model of Bacillus methanolicus MGA3: 8 reactions and 7 genes.
The model file names no subsystems; reactions are grouped by the subsystem or pathway that their identifiers have in BiGG, VMH, KEGG or MetaCyc, so a group may be only a fragment of its pathway.

1. ATP:4-amino-5-hydroxymethyl-2-methylpyrimidine 5-phosphotransferase, EC 2.7.1.49
   ATP + Toxopyrimidine ⇌ ADP + H+ + 4-Amino-5-phosphomethyl-2-methylpyrimidine  (cytosol)
   Genes: BMMGA3_RS02955

2. ATP:4-amino-2-methyl-5-phosphomethylpyrimidine phosphotransferase, EC 2.7.4.7
   ATP + H+ + 4-Amino-5-phosphomethyl-2-methylpyrimidine ⇌ ADP + 4-Amino-2-methyl-5-diphosphomethylpyrimidine  (cytosol)
   Genes: BMMGA3_RS02955

3. 2-methyl-4-amino-5-hydroxymethylpyrimidine-diphosphate:4-methyl-5-(2-phosphoethyl)-thiazole 2-methyl-4-aminopyridine-5-methenyltransferase, EC 2.5.1.3
   4-Methyl-5--2-phosphoethyl-thiazole + 4-Amino-2-methyl-5-diphosphomethylpyrimidine ⇌ PPi + Thiamine phosphate  (cytosol)
   Genes: BMMGA3_RS01095 and BMMGA3_RS02960

4. ATP:thiamin-phosphate phosphotransferase, EC 2.7.4.16
   ATP + H+ + Thiamine phosphate → ADP + TPP  (cytosol)

5. ATP:thiamine diphosphotransferase, EC 2.7.6.2
   ATP + Thiamin ⇌ AMP + TPP + H+  (cytosol)
   Genes: BMMGA3_RS05735

6. glycine oxidase, EC 1.4.3.19
   Glycine → 3 H+ + Iminoglycine  (cytosol)
   Genes: BMMGA3_RS01100

7. 1-Deoxy-D-xylulose-5-phosphate pyruvate-lyase (carboxylating), EC 2.2.1.7
   Pyruvate + H+ + Glyceraldehyde3-phosphate → CO2 + 1-deoxy-D-xylulose5-phosphate  (cytosol)
   Genes: BMMGA3_RS10950

8. ATP:4-methyl-5-(2-hydroxyethyl)-thiazole 2-phosphotransferase, EC 2.7.1.50
   ATP + 4-Methyl-5--2-hydroxyethyl-thiazole ⇌ ADP + H+ + 4-Methyl-5--2-phosphoethyl-thiazole  (cytosol)
   Genes: BMMGA3_RS07140

Subsystem: Thiamine metabolism